One subsystem of SRR22360833_bin.12 (ParkinsonLab/Chicken_microbiome), a genome-scale metabolic model of an organism or community that the file does not name: 14 reactions and 4 genes.

1. ATP:pyruvate 2-O-phosphotransferase, EC 2.7.1.40
   H+ + ADP + Phosphoenolpyruvate => ATP + Pyruvate  (cytosol)
   Genes: k141_74653_1830_106

2. ATP:acetate phosphotransferase, EC 2.7.2.1
   ATP + Acetate <=> ADP + Acetylphosphate  (cytosol)
   Genes: k141_28652_2228_3424

3. GTP:pyruvate 2-O-phosphotransferase, EC 2.7.1.40
   H+ + Phosphoenolpyruvate + GDP => Pyruvate + GTP  (cytosol)
   Genes: k141_74653_1830_106

4. CTP:pyruvate 2-O-phosphotransferase, EC 2.7.1.40
   H+ + Phosphoenolpyruvate + CDP => Pyruvate + CTP  (cytosol)
   Genes: k141_74653_1830_106

5. UTP:pyruvate 2-O-phosphotransferase, EC 2.7.1.40
   H+ + Phosphoenolpyruvate + UDP => Pyruvate + UTP  (cytosol)
   Genes: k141_74653_1830_106

6. ITP:pyruvate 2-O-phosphotransferase, EC 2.7.1.40
   H+ + Phosphoenolpyruvate + IDP => Pyruvate + ITP  (cytosol)
   Genes: k141_74653_1830_106

7. D-glucose-6-phosphate aldose-ketose-isomerase, EC 5.3.1.9
   D-glucose-6-phosphate <=> D-fructose-6-phosphate  (cytosol)
   Genes: k141_96430_11831_10689

8. sedoheptulose-7-phosphate:D-glyceraldehyde-3-phosphate glyceronetransferase, EC 2.2.1.2
   Glyceraldehyde3-phosphate + Sedoheptulose7-phosphate <=> D-fructose-6-phosphate + D-Erythrose4-phosphate  (cytosol)
   Genes: k141_129290_24646_24134

9. beta-D-Glucose 6-phosphate ketol-isomerase, EC 5.3.1.9
   beta-D-Glucose 6-phosphate <=> D-fructose-6-phosphate  (cytosol)
   Genes: k141_96430_11831_10689

10. dATP:pyruvate 2-O-phosphotransferase, EC 2.7.1.40
   H+ + Phosphoenolpyruvate + dADP => Pyruvate + dATP  (cytosol)
   Genes: k141_74653_1830_106

11. dGTP:pyruvate 2-O-phosphotransferase, EC 2.7.1.40
   H+ + Phosphoenolpyruvate + dGDP => Pyruvate + dGTP  (cytosol)
   Genes: k141_74653_1830_106

12. NTP:pyruvate O2-phosphotransferase, EC 2.7.1.40
   H+ + Phosphoenolpyruvate + NDP => Pyruvate + NTP  (cytosol)
   Genes: k141_74653_1830_106

13. alpha-D-Glucose 6-phosphate ketol-isomerase, EC 5.3.1.9
   D-glucose-6-phosphate <=> beta-D-Glucose 6-phosphate  (cytosol)
   Genes: k141_96430_11831_10689

14. alpha-D-Glucose 6-phosphate ketol-isomerase, EC 5.3.1.9
   6-O-phosphonato-alpha-D-glucopyranose <=> 6-O-phosphonato-beta-D-fructofuranose  (cytosol)
   Genes: k141_96430_11831_10689

Genes: k141_74653_1830_106, k141_28652_2228_3424, k141_96430_11831_10689, k141_129290_24646_24134

Subsystem: BIFIDOSHUNT2